Glutamate Metabolism in Escherichia coli str. K-12 substr. MG1655
Subsystem of acetateaerobicNH4 (SBRG/MetPath), a genome-scale metabolic model of Escherichia coli str. K-12 substr. MG1655. It holds 6 reactions and 11 genes.

1. Glutaminase (GLUNpp), EC 1.4.1.13, 1.4.7.1, 3.5.1.2
   L-Glutamine + H2O => L-Glutamate + Ammonium  (periplasm)
   Genes: ansB [b2957]

2. Glutamine synthetase (GLNS), EC 6.3.1.2
   ATP + L-Glutamate + Ammonium => ADP + L-Glutamine + H+ + Phosphate  (cytosol)
   Genes: glnA [b3870] or puuA [b1297]

3. Glutaminase (GLUN), EC 1.4.1.13, 1.4.7.1, 3.5.1.2
   L-Glutamine + H2O => L-Glutamate + Ammonium  (cytosol)
   Genes: pabB [b1812] or glsA [b0485] or glsB [b1524]

4. Glutamate Decarboxylase (GLUDC), EC 4.1.1.15
   L-Glutamate + H+ => 4-Aminobutanoate + CO2  (cytosol)
   Genes: gadA [b3517] or gadB [b1493]

5. Glutamate dehydrogenase (NADP) (GLUDy), EC 1.4.1.13, 1.4.1.3, 1.4.1.4
   L-Glutamate + H2O + Nicotinamide adenine dinucleotide phosphate <=> 2-Oxoglutarate + H+ + Nicotinamide adenine dinucleotide phosphate - reduced + Ammonium  (cytosol)
   Genes: gdhA [b1761]

6. Glutamate synthase (NADPH) (GLUSy), EC 1.4.1.13
   2-Oxoglutarate + L-Glutamine + H+ + Nicotinamide adenine dinucleotide phosphate - reduced => 2 L-Glutamate + Nicotinamide adenine dinucleotide phosphate  (cytosol)
   Genes: gltB [b3212] and gltD [b3213]

Genes: glnA, puuA, gadA, gadB, gdhA, pabB, glsA, glsB, ansB, gltB, gltD